The Consensus Genome-Scale Metabolic Model of Yeast (hongzhonglu/digital_cell_course): Transport [c, p]
Organism: Saccharomyces cerevisiae S288C
26 reactions.

- 4-hydroxy-2-oxoglutarate [cytoplasm] <=> 4-hydroxy-2-oxoglutarate [peroxisome]. 4-hydroxy-2-oxoglutarate transport, no gene assigned. MetaNetX MNXR95001.
- O-acetylcarnitine [peroxisome] => O-acetylcarnitine [cytoplasm]. acetylcarnitine transport, no gene assigned. MetaNetX MNXR95412.
- 2-oxoglutarate [cytoplasm] <=> 2-oxoglutarate [peroxisome]. AKG transporter, peroxisome, no gene assigned. MetaNetX MNXR95663.
- L-aspartate [cytoplasm] + L-glutamate [peroxisome] <=> L-aspartate [peroxisome] + L-glutamate [cytoplasm]. aspartate-glutamate transporter, no gene assigned. MetaNetX MNXR96083.
- (R)-carnitine [cytoplasm] => (R)-carnitine [peroxisome]. carnitine transport, no gene assigned. MetaNetX MNXR96906.
- (R)-carnitine [cytoplasm] + O-acetylcarnitine [peroxisome] => (R)-carnitine [peroxisome] + O-acetylcarnitine [cytoplasm]. carnitine-acetylcarnitine carrier, no gene assigned. MetaNetX MNXR96898.
- CO2 [cytoplasm] <=> CO2 [peroxisome]. CO2 transport, no gene assigned. MetaNetX MNXR96810.
- CoA [peroxisome] <=> CoA [cytoplasm]. coenzyme A transport, no gene assigned. MetaNetX MNXR96815.
- diphosphate [cytoplasm] <=> diphosphate [peroxisome]. diphosphate transport, no gene assigned. MetaNetX MNXR103112.
- octanoate [cytoplasm] <=> octanoate [peroxisome]. fatty acid transport, no gene assigned. MetaNetX MNXR99126.
- glyoxylate [cytoplasm] <=> glyoxylate [peroxisome]. glyoxylate transport, no gene assigned. MetaNetX MNXR100306.
- H+ [cytoplasm] <=> H+ [peroxisome]. H+ diffusion, no gene assigned. MetaNetX MNXR100765.
- erythro-4-hydroxy-L-glutamic acid [cytoplasm] <=> erythro-4-hydroxy-L-glutamic acid [peroxisome]. L-erythro-4-hydroxyglutamate transport, no gene assigned. MetaNetX MNXR97841.
- NMN [cytoplasm] <=> NMN [peroxisome]. NMN transport, no gene assigned. MetaNetX MNXR101972.
- oxygen [cytoplasm] <=> oxygen [peroxisome]. O2 transport, no gene assigned. MetaNetX MNXR102090.
- TRX1 disulphide [cytoplasm] <=> TRX1 disulphide [peroxisome]. oxidized thioredoxin transport, no gene assigned. MetaNetX MNXR104921.
- TRX1 [cytoplasm] <=> TRX1 [peroxisome]. reduced thioredoxin transport, no gene assigned.
- L-tyrosine [cytoplasm] <=> L-tyrosine [peroxisome]. tyrosine transport, no gene assigned. MetaNetX MNXR105002.
- H2O [cytoplasm] <=> H2O [peroxisome]. water diffusion, no gene assigned. MetaNetX MNXR98641.
- butyrate [cytoplasm] <=> butyrate [peroxisome]. butyrate (n-C4:0) transport, cytoplasm-peroxisome, no gene assigned.
- hexanoate [cytoplasm] <=> hexanoate [peroxisome]. hexanoate (n-C6:0) transport, cytoplasm-peroxisome, no gene assigned. MetaNetX MNXR100750.
- 3-(4-hydroxyphenyl)pyruvate [cytoplasm] + H+ [cytoplasm] <=> 3-(4-hydroxyphenyl)pyruvate [peroxisome] + H+ [peroxisome]. 3-(4-hydroxyphenyl)pyruvate transport, no gene assigned. MetaNetX MNXR94845. added after Gapfilling (PR #185); seed:rxn09802; unknown transporter
- propionate [peroxisome] <=> propionate [cytoplasm]. propionate transport, cytosol, no gene assigned. added for FA ester pathways (PR #190)
- citrate [cytoplasm] + isocitrate [peroxisome] <=> citrate [peroxisome] + isocitrate [cytoplasm]. citrate/isocitrate antiport, no gene assigned. MetaNetX MNXR96755.
- (S)-malate [cytoplasm] + citrate [peroxisome] <=> (S)-malate [peroxisome] + citrate [cytoplasm]. citrate/malate antiport, no gene assigned. MetaNetX MNXR96753.
- (S)-malate [peroxisome] + oxaloacetate [cytoplasm] <=> (S)-malate [cytoplasm] + oxaloacetate [peroxisome]. malate/oxaloacetate shuttle, no gene assigned. MetaNetX MNXR101346.